Fatty acid biosynthesis in Escherichia coli O45:K1 (strain S88 / ExPEC)
Subsystem of Path2Models BMID000000141772, a genome-scale metabolic model of Escherichia coli O45:K1 (strain S88 / ExPEC). It holds 44 reactions and 13 genes.
The model assigns no subsystems; reactions are grouped by the KEGG pathway of their KEGG reaction, so a group may be only a fragment of its pathway. Arrows are two-way because the pipeline did not curate directions.

1. R07765 (MNXR1839_i), EC 1.3.1.93
   H(+) + NADH(2-) + (2E)-Octadecenoyl-[acp] <=> Octadecanoyl-[acyl-carrier protein] + NAD(+)  (intracellular)
   Genes: ECS88_1430
   KEGG R07765

2. Hexadecanoyl-[acyl-carrier protein]:malonyl-CoA C-acyltransferase(decarboxylating, oxoacyl- and enoyl-reducing) (MNXR1835_i), EC 1.3.1.9, 2.3.1.86
   H(+) + NADH(2-) + trans-Hexadec-2-enoyl-[acp] <=> NAD(+) + palmitoyl-[acyl-carrier protein]  (intracellular)
   Genes: ECS88_1430
   KEGG R04969

3. R07762 (MNXR36453_i), EC 2.3.1.179, 2.3.1.199, 2.3.1.41
   CO(2) + 3-Oxostearoyl-[acp] + holo-[acyl-carrier protein] <=> carboxyacetyl-[acyl-carrier protein] + palmitoyl-[acyl-carrier protein]  (intracellular)
   Genes: ECS88_1109 or ECS88_2471
   KEGG R07762

4. Hexadecanoyl-[acyl-carrier protein:malonyl-CoA C-acyltransferase(decarboxylating, oxoacyl- and enoyl-reducing and thioester-hydrolysing) (MNXR1836_i), EC 1.3.1.10, 2.3.1.85
   H(+) + trans-Hexadec-2-enoyl-[acp] + NADPH <=> NADP(+) + palmitoyl-[acyl-carrier protein]  (intracellular)
   Genes: ECS88_1430
   KEGG R04970

5. R07763 (MNXR192_i), EC 1.1.1.100
   H(+) + 3-Oxostearoyl-[acp] + NADPH <=> 3-Hydroxyoctadecanoyl-[acp] + NADP(+)  (intracellular)
   Genes: ECS88_1107
   KEGG R07763

6. R07764 (MNXR148_i), EC 4.2.1.134
   H2O + (2E)-Octadecenoyl-[acp] <=> 3-Hydroxyoctadecanoyl-[acp]  (intracellular)
   Genes: ECS88_0191
   KEGG R07764

7. (3R)-3-Hydroxypalmitoyl-[acyl-carrier-protein]:NADP+ oxidoreductase (MNXR190_i), EC 1.1.1.100, 2.3.1.85, 2.3.1.86
   H(+) + 3-oxopalmitoyl-[acyl-carrier protein] + NADPH <=> (3R)-3-Hydroxypalmitoyl-[acyl-carrier protein] + NADP(+)  (intracellular)
   Genes: ECS88_1107
   KEGG R04543

8. (3R)-3-Hydroxypalmitoyl-[acyl-carrier-protein] hydro-lyase (MNXR146_i), EC 2.3.1.85, 2.3.1.86, 4.2.1.59, 4.2.1.61
   H2O + trans-Hexadec-2-enoyl-[acp] <=> (3R)-3-Hydroxypalmitoyl-[acyl-carrier protein]  (intracellular)
   Genes: ECS88_0191 or ECS88_0975
   KEGG R04544

9. (3R)-3-Hydroxytetradecanoyl-[acyl-carrier-protein]:NADP+ oxidoreductase (MNXR188_i), EC 1.1.1.100, 2.3.1.85, 2.3.1.86
   H(+) + 3-Oxotetradecanoyl-[acp] + NADPH <=> (3R)-3-Hydroxytetradecanoyl-[acyl-carrier protein] + NADP(+)  (intracellular)
   Genes: ECS88_1107
   KEGG R04566

10. (3R)-3-Hydroxypalmitoyl-[acyl-carrier-protein] hydro-lyase (MNXR144_i), EC 2.3.1.85, 2.3.1.86, 4.2.1.59, 4.2.1.61
   H2O + trans-Tetradec-2-enoyl-[acp] <=> (3R)-3-Hydroxytetradecanoyl-[acyl-carrier protein]  (intracellular)
   Genes: ECS88_0191 or ECS88_0975
   KEGG R04568

11. (3R)-3-Hydroxydodecanoyl-[acyl-carrier-protein]:NADP+ oxidoreductase (MNXR186_i), EC 1.1.1.100, 2.3.1.85, 2.3.1.86
   H(+) + 3-Oxododecanoyl-[acp] + NADPH <=> (R)-3-Hydroxydodecanoyl-[acp] + NADP(+)  (intracellular)
   Genes: ECS88_1107
   KEGG R04964

12. (3R)-3-Hydroxybutanoyl-[acyl-carrier-protein] hydro-lyase (MNXR142_i), EC 2.3.1.85, 2.3.1.86, 4.2.1.58, 4.2.1.59, 4.2.1.60, 4.2.1.61
   H2O + trans-Dodec-2-enoyl-[acp] <=> (R)-3-Hydroxydodecanoyl-[acp]  (intracellular)
   Genes: ECS88_0191 or ECS88_0975
   KEGG R04965

13. (3R)-3-Hydroxydecanoyl-[acyl-carrier-protein]:NADP+ oxidoreductase (MNXR185_i), EC 1.1.1.100, 2.3.1.85, 2.3.1.86
   H(+) + 3-Oxodecanoyl-[acp] + NADPH <=> (3R)-3-Hydroxydecanoyl-[acyl-carrier protein] + NADP(+)  (intracellular)
   Genes: ECS88_1107
   KEGG R04534

14. (3R)-3-Hydroxybutanoyl-[acyl-carrier-protein] hydro-lyase (MNXR141_i), EC 2.3.1.85, 2.3.1.86, 4.2.1.58, 4.2.1.59, 4.2.1.60, 4.2.1.61
   H2O + trans-Dec-2-enoyl-[acp] <=> (3R)-3-Hydroxydecanoyl-[acyl-carrier protein]  (intracellular)
   Genes: ECS88_0191 or ECS88_0975
   KEGG R04535

15. (3R)-3-Hydroxyoctanoyl-[acyl-carrier-protein]:NADP+ oxidoreductase (MNXR196_i), EC 1.1.1.100, 2.3.1.85, 2.3.1.86
   H(+) + 3-Oxooctanoyl-[acp] + NADPH <=> (3R)-3-Hydroxyoctanoyl-[acyl-carrier protein] + NADP(+)  (intracellular)
   Genes: ECS88_1107
   KEGG R04536

16. (3R)-3-Hydroxybutanoyl-[acyl-carrier-protein] hydro-lyase (MNXR152_i), EC 2.3.1.85, 2.3.1.86, 4.2.1.58, 4.2.1.59, 4.2.1.61
   H2O + trans-Oct-2-enoyl-[acp] <=> (3R)-3-Hydroxyoctanoyl-[acyl-carrier protein]  (intracellular)
   Genes: ECS88_0191 or ECS88_0975
   KEGG R04537

17. (3R)-3-Hydroxyhexanoyl-[acyl-carrier-protein]:NADP+ oxidoreductase (MNXR195_i), EC 1.1.1.100, 2.3.1.85, 2.3.1.86
   H(+) + 3-Oxohexanoyl-[acp] + NADPH <=> (R)-3-Hydroxyhexanoyl-[acp] + NADP(+)  (intracellular)
   Genes: ECS88_1107
   KEGG R04953

18. (3R)-3-Hydroxybutanoyl-[acyl-carrier-protein] hydro-lyase (MNXR151_i), EC 2.3.1.85, 2.3.1.86, 4.2.1.58, 4.2.1.59
   H2O + trans-Hex-2-enoyl-[acp] <=> (R)-3-Hydroxyhexanoyl-[acp]  (intracellular)
   Genes: ECS88_0191 or ECS88_0975
   KEGG R04954

19. (3R)-3-Hydroxybutanoyl-[acyl-carrier protein]:NADP+ oxidoreductase (MNXR15709_i), EC 1.1.1.100, 2.3.1.85, 2.3.1.86
   H(+) + acetoacetyl-[acyl-carrier protein] + NADPH <=> NADP(+) + (3R)-3-Hydroxybutanoyl-[acyl-carrier protein]  (intracellular)
   Genes: ECS88_1107
   KEGG R04533

20. (3R)-3-Hydroxybutanoyl-[acyl-carrier-protein] hydro-lyase (MNXR7646_i), EC 4.2.1.58, 4.2.1.59
   H2O + But-2-enoyl-[acyl-carrier protein] <=> (3R)-3-Hydroxybutanoyl-[acyl-carrier protein]  (intracellular)
   Genes: ECS88_0191 or ECS88_0975
   KEGG R04428

21. Tetradecanoyl-[acyl-carrier protein]:malonyl-CoA C-acyltransferase(decarboxylating, oxoacyl- and enoyl-reducing and thioester-hydrolysing) (MNXR1832_i), EC 1.3.1.10, 2.3.1.85
   H(+) + trans-Tetradec-2-enoyl-[acp] + NADPH <=> NADP(+) + myristoyl-[acyl-carrier protein]  (intracellular)
   Genes: ECS88_1430
   KEGG R04967

22. Tetradecanoyl-[acyl-carrier protein]:malonyl-[acyl-carrier-protein] C-acyltransferase (decarboxylating) (MNXR36129_i), EC 2.3.1.179, 2.3.1.180, 2.3.1.41, 2.3.1.85, 2.3.1.86
   CO(2) + 3-oxopalmitoyl-[acyl-carrier protein] + holo-[acyl-carrier protein] <=> carboxyacetyl-[acyl-carrier protein] + myristoyl-[acyl-carrier protein]  (intracellular)
   Genes: ECS88_1109 or ECS88_2471
   KEGG R04968

23. Acyl-[acyl-carrier-protein]:malonyl-[acyl-carrier-protein] C-acyltransferase (decarboxylating) (MNXR36022_i), EC 2.3.1.179, 2.3.1.180, 2.3.1.41, 2.3.1.85, 2.3.1.86
   acetyl-[acyl-carrier protein] + carboxyacetyl-[acyl-carrier protein] <=> acetoacetyl-[acyl-carrier protein] + CO(2) + holo-[acyl-carrier protein]  (intracellular)
   Genes: ECS88_1105 or ECS88_2471 or ECS88_1109
   KEGG R04355

24. acetyl-CoA:[acyl-carrier-protein] S-acetyltransferase (MNXR35617_i), EC 2.3.1.179, 2.3.1.180, 2.3.1.38, 2.3.1.41, 2.3.1.85, 2.3.1.86
   CoA + acetyl-[acyl-carrier protein] <=> acetyl-CoA(4-) + holo-[acyl-carrier protein]  (intracellular)
   Genes: ECS88_1105
   KEGG R01624

25. dodecanoyl-[acyl-carrier-protein]:malonyl-[acyl-carrier-protein] C-acyltransferase (decarboxylating) (MNXR54913_i), EC 2.3.1.179, 2.3.1.180, 2.3.1.41, 2.3.1.85, 2.3.1.86
   CO(2) + 3-Oxotetradecanoyl-[acp] + holo-[acyl-carrier protein] <=> carboxyacetyl-[acyl-carrier protein] + a dodecanoyl-[acp]  (intracellular)
   Genes: ECS88_1109 or ECS88_2471
   KEGG R04726

26. Dodecanoyl-[acyl-carrier protein]:malonyl-CoA C-acyltransferase(decarboxylating, oxoacyl- and enoyl-reducing) (MNXR55308_i), EC 1.3.1.9, 2.3.1.86
   H(+) + NADH(2-) + trans-Dodec-2-enoyl-[acp] <=> a dodecanoyl-[acp] + NAD(+)  (intracellular)
   Genes: ECS88_1430
   KEGG R04724

27. Dodecanoyl-[acyl-carrier protein]: malonyl-CoA C-acyltransferase(decarboxylating, oxoacyl- and enoyl-reducing and thioester-hydrolysing) (MNXR55309_i), EC 1.3.1.10, 2.3.1.85
   H(+) + trans-Dodec-2-enoyl-[acp] + NADPH <=> NADP(+) + a dodecanoyl-[acp]  (intracellular)
   Genes: ECS88_1430
   KEGG R04725

28. Dodecanoyl-[acyl-carrier-protein] hydrolase (MNXR36855_i), EC 3.1.2.14, 3.1.2.21
   H2O + a dodecanoyl-[acp] <=> H(+) + laurate + holo-[acyl-carrier protein]  (intracellular)
   KEGG R04014

29. Decanoyl-[acyl-carrier protein]:malonyl-[acyl-carrier-protein] C-acyltransferase (decarboxylating) (MNXR36128_i), EC 2.3.1.179, 2.3.1.180, 2.3.1.41, 2.3.1.85, 2.3.1.86
   CO(2) + 3-Oxododecanoyl-[acp] + holo-[acyl-carrier protein] <=> decanoyl-[acyl-carrier protein] + carboxyacetyl-[acyl-carrier protein]  (intracellular)
   Genes: ECS88_1109 or ECS88_2471
   KEGG R04963

30. Decanoyl-[acyl-carrier protein]:malonyl-CoA C-acyltransferase(decarboxylating, oxoacyl- and enoyl-reducing) (MNXR1825_i), EC 1.3.1.9, 2.3.1.86
   H(+) + NADH(2-) + trans-Dec-2-enoyl-[acp] <=> decanoyl-[acyl-carrier protein] + NAD(+)  (intracellular)
   Genes: ECS88_1430
   KEGG R04961

31. Decanoyl-[acyl-carrier protein]:malonyl-CoA C-acyltransferase(decarboxylating, oxoacyl- and enoyl-reducing and thioester-hydrolysing) (MNXR1826_i), EC 1.3.1.10, 2.3.1.85
   H(+) + trans-Dec-2-enoyl-[acp] + NADPH <=> decanoyl-[acyl-carrier protein] + NADP(+)  (intracellular)
   Genes: ECS88_1430
   KEGG R04962

32. Octanoyl-[acyl-carrier protein]:malonyl-CoA C-acyltransferase(decarboxylating, oxoacyl- and enoyl-reducing and thioester-hydrolysing) (MNXR1848_i), EC 1.3.1.10, 2.3.1.85
   H(+) + trans-Oct-2-enoyl-[acp] + NADPH <=> NADP(+) + octanoyl-[acyl-carrier protein]  (intracellular)
   Genes: ECS88_1430
   KEGG R04959

33. Hexanoyl-[acyl-carrier protein]:oxoacyl- and enoyl-reducing and thioester-hydrolysing) (MNXR1846_i), EC 1.3.1.10, 2.3.1.85
   H(+) + trans-Hex-2-enoyl-[acp] + NADPH <=> Hexanoyl-[acp] + NADP(+)  (intracellular)
   Genes: ECS88_1430
   KEGG R04956

34. hexanoyl-[acyl-carrier protein]:malonyl-[acyl-carrier-protein] C-acyltransferase (decarboxylating) (MNXR36126_i), EC 2.3.1.179, 2.3.1.180, 2.3.1.41, 2.3.1.85, 2.3.1.86
   CO(2) + 3-Oxooctanoyl-[acp] + holo-[acyl-carrier protein] <=> carboxyacetyl-[acyl-carrier protein] + Hexanoyl-[acp]  (intracellular)
   Genes: ECS88_1109 or ECS88_2471
   KEGG R04957

35. Hexanoyl-[acyl-carrier protein]:malonyl-CoA C-acyltransferase(decarboxylating, oxoacyl- and enoyl-reducing) (MNXR1845_i), EC 1.3.1.9, 2.3.1.86
   H(+) + NADH(2-) + trans-Hex-2-enoyl-[acp] <=> Hexanoyl-[acp] + NAD(+)  (intracellular)
   Genes: ECS88_1430
   KEGG R04955

36. Tetradecanoyl-[acyl-carrier protein]:malonyl-CoA C-acyltransferase(decarboxylating, oxoacyl- and enoyl-reducing) (MNXR1831_i), EC 1.3.1.9, 2.3.1.86
   H(+) + NADH(2-) + trans-Tetradec-2-enoyl-[acp] <=> myristoyl-[acyl-carrier protein] + NAD(+)  (intracellular)
   Genes: ECS88_1430
   KEGG R04966

37. Octanoyl-[acyl-carrier protein]:malonyl-CoA C-acyltransferase(decarboxylating, oxoacyl- and enoyl-reducing) (MNXR1847_i), EC 1.3.1.9, 2.3.1.86
   H(+) + NADH(2-) + trans-Oct-2-enoyl-[acp] <=> NAD(+) + octanoyl-[acyl-carrier protein]  (intracellular)
   Genes: ECS88_1430
   KEGG R04958

38. Butyryl-[acyl-carrier protein]:malonyl-CoA C-acyltransferase(decarboxylating, oxoacyl- and enoyl-reducing) (MNXR1843_i), EC 1.3.1.9, 2.3.1.86
   H(+) + NADH(2-) + But-2-enoyl-[acyl-carrier protein] <=> Butyryl-[acp] + NAD(+)  (intracellular)
   Genes: ECS88_1430
   KEGG R04429

39. butyryl-[acyl-carrier protein]:malonyl-[acyl-carrier-protein] C-acyltransferase (decarboxylating) (MNXR36125_i), EC 2.3.1.179, 2.3.1.180, 2.3.1.41, 2.3.1.85, 2.3.1.86
   CO(2) + 3-Oxohexanoyl-[acp] + holo-[acyl-carrier protein] <=> carboxyacetyl-[acyl-carrier protein] + Butyryl-[acp]  (intracellular)
   Genes: ECS88_1109 or ECS88_2471
   KEGG R04952

40. Butyryl-[acyl-carrier protein]:malonyl-CoA C-acyltransferase(decarboxylating, oxoacyl- and enoyl-reducing and thioester-hydrolysing) (MNXR1844_i), EC 1.3.1.10
   H(+) + But-2-enoyl-[acyl-carrier protein] + NADPH <=> Butyryl-[acp] + NADP(+)  (intracellular)
   Genes: ECS88_1430
   KEGG R04430

41. Octanoyl-[acyl-carrier protein]:malonyl-[acyl-carrier-protein] C-acyltransferase (decarboxylating) (MNXR36127_i), EC 2.3.1.179, 2.3.1.180, 2.3.1.41, 2.3.1.85, 2.3.1.86
   CO(2) + 3-Oxodecanoyl-[acp] + holo-[acyl-carrier protein] <=> carboxyacetyl-[acyl-carrier protein] + octanoyl-[acyl-carrier protein]  (intracellular)
   Genes: ECS88_1109 or ECS88_2471
   KEGG R04960

42. Malonyl-CoA:[acyl-carrier-protein] S-malonyltransferase (MNXR35619_i), EC 2.3.1.0, 2.3.1.39, 2.3.1.85, 2.3.1.86
   CoA + carboxyacetyl-[acyl-carrier protein] <=> malonyl-CoA(5-) + holo-[acyl-carrier protein]  (intracellular)
   Genes: ECS88_1106
   KEGG R01626

43. Acetyl-CoA:carbon-dioxide ligase (ADP-forming) (MNXR358_i), EC 6.4.1.2
   H(+) + malonyl-CoA(5-) + ADP + phosphate <=> acetyl-CoA(4-) + ATP + bicarbonate  (intracellular)
   Genes: ECS88_0196 or ECS88_2463 or ECS88_3631 or ECS88_3632
   KEGG R00742

44. Palmitate:CoA ligase (AMP-forming) (MNXR2003_i), EC 6.2.1.12, 6.2.1.3
   diphosphate(3-) + AMP + palmitoyl-CoA <=> palmitate + CoA + ATP  (intracellular)
   Genes: ECS88_1857
   KEGG R01280

Genes: ECS88_1430, ECS88_0191, ECS88_1109, ECS88_2471, ECS88_1107, ECS88_1105, ECS88_0975, ECS88_1106, ECS88_1857, ECS88_0196, ECS88_2463, ECS88_3631, ECS88_3632